Glycolysis / Gluconeogenesis in Amycolatopsis methanolica 239
Subsystem of KBase model GCF_000739085.1, a genome-scale metabolic model of Amycolatopsis methanolica 239. It holds 19 reactions and 75 genes.
The model file names no subsystems; reactions are grouped by the subsystem or pathway that their identifiers have in BiGG, VMH, KEGG or MetaCyc, so a group may be only a fragment of its pathway.

reaction | equation | compartment | EC | gene rule | PMID
rxn00781_c0: D-Glyceraldehyde-3-phosphate:NAD+ oxidoreductase(phosphorylating) | NAD + Phosphate + Glyceraldehyde3-phosphate <-> NADH + H+ + 1,3-Bisphospho-D-glycerate | cytosol | 1.2.1.12, 1.2.1.59 | AMETH_RS20550 | -
rxn01100_c0: ATP:3-phospho-D-glycerate 1-phosphotransferase | ATP + 3-Phosphoglycerate <-> ADP + 1,3-Bisphospho-D-glycerate | cytosol | 2.7.2.3 | AMETH_RS20545 | -
rxn01103_c0: 3-Phospho-D-glyceroyl phosphate phosphohydrolase | H2O + 1,3-Bisphospho-D-glycerate -> Phosphate + H+ + 3-Phosphoglycerate | cytosol | 3.6.1.7 | AMETH_RS07910 | -
rxn01106_c0: 2-Phospho-D-glycerate 2,3-phosphomutase | 2-Phospho-D-glycerate <-> 3-Phosphoglycerate | cytosol | 5.4.2.1, 5.4.2.11, 5.4.2.12 | AMETH_RS02115 | -
rxn00305_c0: GTP:oxaloacetate carboxy-lyase (adding GTP;phosphoenolpyruvate-forming) | Oxaloacetate + GTP -> CO2 + GDP + Phosphoenolpyruvate | cytosol | 4.1.1.32 | AMETH_RS34880 | -
rxn00148_c0: ATP:pyruvate 2-O-phosphotransferase | ATP + Pyruvate <-> ADP + Phosphoenolpyruvate + H+ | cytosol | 2.7.1.40 | AMETH_RS24530 | -
rxn00459_c0: 2-phospho-D-glycerate hydro-lyase (phosphoenolpyruvate-forming) | 2-Phospho-D-glycerate <-> H2O + Phosphoenolpyruvate | cytosol | 4.2.1.11 | AMETH_RS29755 | -
rxn00499_c0: (S)-Lactate:NAD+ oxidoreductase | NAD + L-Lactate <-> NADH + Pyruvate + H+ | cytosol | 1.1.1.27 | AMETH_RS25970 | -
rxn00011_c0: pyruvate:thiamin diphosphate acetaldehydetransferase (decarboxylating) | Pyruvate + TPP + H+ -> CO2 + 2-Hydroxyethyl-ThPP | cytosol | 1.2.4.1, 2.2.1.6, 4.1.1.1 | (AMETH_RS07535 and AMETH_RS07530) or (AMETH_RS11570 and AMETH_RS25965) or (AMETH_RS00675 and AMETH_RS00670) | -
rxn02342_c0: 2-(alpha-Hydroxyethyl)thiamine diphosphate:lipoamide | Lipoamide + 2-Hydroxyethyl-ThPP <-> TPP + S-Acetyldihydrolipoamide | cytosol | 1.2.4.1 | (AMETH_RS11570 and AMETH_RS25965) or (AMETH_RS00675 and AMETH_RS00670) | -
rxn01871_c0: acetyl-CoA:enzyme N6-(dihydrolipoyl)lysine S-acetyltransferase | Acetyl-CoA + Dihydrolipoamide <-> CoA + S-Acetyldihydrolipoamide | cytosol | 2.3.1.12 | AMETH_RS11875 | -
rxn00747_c0: D-glyceraldehyde-3-phosphate aldose-ketose-isomerase | Glyceraldehyde3-phosphate <-> Glycerone-phosphate | cytosol | 5.3.1.1 | AMETH_RS18945 or AMETH_RS20540 | -
rxn00543_c0: Ethanol:NAD+ oxidoreductase | NAD + Ethanol <-> NADH + H+ + Acetaldehyde | cytosol | 1.1.1.1, 1.1.1.71 | AMETH_RS14700 and AMETH_RS27955 and AMETH_RS17000 and AMETH_RS16880 and AMETH_RS11135 and AMETH_RS09380 and AMETH_RS16055 and AMETH_RS11590 and AMETH_RS11825 and AMETH_RS24710 and AMETH_RS10115 and AMETH_RS06045 and AMETH_RS22960 and AMETH_RS30970 and AMETH_RS16885 and AMETH_RS10080 and AMETH_RS27920 and AMETH_RS11435 and AMETH_RS06490 and AMETH_RS19445 | -
rxn00506_c0: Acetaldehyde:NAD+ oxidoreductase | H2O + NAD + Acetaldehyde -> NADH + Acetate + 2 H+ | cytosol | 1.2.1.3, 1.2.1.5 | AMETH_RS23250 and AMETH_RS20010 and AMETH_RS04180 and AMETH_RS30260 and AMETH_RS08635 and AMETH_RS11130 and AMETH_RS22845 and AMETH_RS04185 and AMETH_RS09055 and AMETH_RS00410 and AMETH_RS06050 and AMETH_RS11765 and AMETH_RS23495 and AMETH_RS24865 and AMETH_RS19420 and AMETH_RS34400 and AMETH_RS18790 and AMETH_RS24500 and AMETH_RS16015 and AMETH_RS15875 and AMETH_RS10110 and AMETH_RS03720 and AMETH_RS16035 and AMETH_RS06255 and AMETH_RS29645 and AMETH_RS15910 and AMETH_RS27965 and AMETH_RS30850 | -
rxn00175_c0: Acetate:CoA ligase (AMP-forming) | ATP + CoA + Acetate <-> PPi + AMP + Acetyl-CoA + H+ | cytosol | 6.2.1.1 | AMETH_RS29655 and AMETH_RS11205 and AMETH_RS30085 and AMETH_RS33105 and AMETH_RS14990 and AMETH_RS27435 and AMETH_RS27975 | -
rxn01977_c0: alpha-D-Glucose 6-phosphate ketol-isomerase | D-glucose-6-phosphate <-> beta-D-Glucose 6-phosphate | cytosol | 5.1.3.15, 5.3.1.9 | AMETH_RS20500 | -
rxn02380_c0: beta-D-Glucose 6-phosphate ketol-isomerase | beta-D-Glucose 6-phosphate <-> D-fructose-6-phosphate | cytosol | 5.3.1.9 | AMETH_RS20500 | -
rxn01169_c0: ATP:beta-D-glucose 6-phosphotransferase | ATP + beta-D-Glucose <-> ADP + H+ + beta-D-Glucose 6-phosphate | cytosol | 2.7.1.1, 2.7.1.2 | AMETH_RS25130 | -
rxn01171_c0: D-glucose 1-epimerase | D-Glucose <-> beta-D-Glucose | cytosol | 5.1.3.3 | AMETH_RS12950 | -